One subsystem of 2702.99 (emmamglass/bacterialvaginosis_interactions), a genome-scale metabolic model of Gardnerella vaginalis: 11 reactions and 9 genes.
The model file names no subsystems; reactions are grouped by the subsystem or pathway that their identifiers have in BiGG, VMH, KEGG or MetaCyc, so a group may be only a fragment of its pathway.
Identifiers like gvg:HMPREF0421_20175 are KEGG genes, often of other species, which seem to stand in for this genome's matching genes.

1. N-Acetyl-D-glucosamine 6-phosphate 2-epimerase, EC 5.1.3.9
   N-Acetyl-D-glucosamine 6-phosphate ⇌ N-Acetylmannosamine 6-phosphate  (cytosol)
   Genes: gvg:HMPREF0421_20175

2. N-Acetyl-D-glucosamine-6-phosphate amidohydrolase, EC 3.5.1.25
   H2O + N-Acetyl-D-glucosamine 6-phosphate ⇌ Acetate + D-Glucosamine phosphate  (cytosol)
   Genes: gvh:HMPREF9231_0061

3. Phosphoglucosamine Mutase, EC 5.4.2.10
   D-Glucosamine phosphate ⇌ D-Glucosamine1-phosphate  (cytosol)
   Genes: gvg:HMPREF0421_20430

4. Glucosamine-1-Phosphate N-Acetyltransferase, EC 2.3.1.157
   D-Glucosamine1-phosphate + Acetyl-CoA → CoA + H+ + N-Acetyl-D-glucosamine1-phosphate  (cytosol)
   Genes: gvh:HMPREF9231_0599

5. Udp-N-Acetylglucosamine Diphosphorylase, EC 2.7.7.23
   UTP + N-Acetyl-D-glucosamine1-phosphate ⇌ UDP-N-acetylglucosamine + PPi  (cytosol)
   Genes: gvh:HMPREF9231_0599

6. Phosphoenolpyruvate:Udp-N-Acetyl-D-Glucosamine 1-Carboxyvinyl-Transferase, EC 2.5.1.7
   UDP-N-acetylglucosamine + Phosphoenolpyruvate → UDP-N-acetylglucosamine enolpyruvate + Phosphate  (cytosol)
   Genes: bcv:Bcav_3260 or gvh:HMPREF9231_1225

7. UDP-N-acetylmuramate:NADP+ oxidoreductase, EC 1.1.1.158, 1.3.1.98
   NADP + UDP-MurNAc ⇌ NADPH + H+ + UDP-N-acetylglucosamine enolpyruvate  (cytosol)
   Genes: gvh:HMPREF9231_0227

8. UDP-N-acetylmuramate:NADP+ oxidoreductase, EC 1.1.1.158, 1.3.1.98
   UDP-MurNAc + NAD ⇌ NADH + H+ + UDP-N-acetylglucosamine enolpyruvate  (cytosol)
   Genes: gvh:HMPREF9231_0227

9. UDP-N-acetyl-D-glucosamine 2-epimerase, EC 5.1.3.14
   UDP-N-acetylglucosamine ⇌ UDP-N-acetyl-D-mannosamine  (cytosol)

10. D-Glucosamine-6-Phosphate Aminohydrolase (Ketol Isomerizing), EC 3.5.99.6
   H2O + D-Glucosamine phosphate ⇌ NH3 + 6-O-phosphonato-beta-D-fructofuranose  (cytosol)
   Genes: gvh:HMPREF9231_0060

11. chitobiose N-acetylglucosaminohydrolase, EC 3.2.1.52
   Chitobiose + H2O ⇌ 2 N-Acetyl-beta-D-glucosamine  (cytosol)
   Genes: gdj:Gdia_1396

Genes: gvh:HMPREF9231_0599, gvg:HMPREF0421_20430, gvh:HMPREF9231_0060, gvg:HMPREF0421_20175, gvh:HMPREF9231_0061, bcv:Bcav_3260, gvh:HMPREF9231_1225, gdj:Gdia_1396, gvh:HMPREF9231_0227

Subsystem: Amino sugar and nucleotide sugar metabolism